Monoterpenoid biosynthesis in Hoylesella timonensis 4401737 = DSM 22865 = JCM 15640
Subsystem of 1122992.3 (emmamglass/bacterialvaginosis_interactions), a genome-scale metabolic model of Hoylesella timonensis 4401737 = DSM 22865 = JCM 15640. It holds 3 reactions and 1 gene.
The model file names no subsystems; reactions are grouped by the subsystem or pathway that their identifiers have in BiGG, VMH, KEGG or MetaCyc, so a group may be only a fragment of its pathway.

- Limonene + NADPH + O2 + H+ => (-)-trans-Carveol + H2O + NADP in the cytosol. (-)-Limonene,NADPH:oxygen oxidoreductase (6-hydroxylating) (EC 1.14.13.48), encoded by ag:AAC25032.
- NADP + (-)-trans-Carveol <=> Carvol + NADPH + H+ in the cytosol. Carveol Dehydrogenase (EC 1.1.1.243), encoded by ag:AAC25032.
- NADPH + O2 + H+ + Limonene => Perillyl alcohol + H2O + NADP in the cytosol. (-)-Limonene,NADPH:oxygen oxidoreductase (7-hydroxylating) (EC 1.14.13.49), encoded by ag:AAC25032.